Pathway: Biosynthesis of amino acids - Methylophilus medardicus
KEGG pathway mmec01230
Organism: Methylophilus medardicus (Prokaryotes > Bacteria > Betaproteobacteria > Methylophilus)
Genes are placed on KEGG's reference pathway by orthology. The organism may not use every step.
Only part of this genome's gene assignments is listed here.
Class: Pathway map

## Valine/isoleucine biosynthesis, pyruvate => valine / 2-oxobutanoate => isoleucine (module M00019, complete in this genome)
(1) Pyruvate => (S)-2-Acetolactate. (S)-2-Acetolactate + CO2 <=> 2 Pyruvate (R00226, EC 2.2.1.6). Catalysed by acetolactate synthase I/II/III large subunit: ilvB (FIU01_10470); acetolactate synthase I/III small subunit: ilvN (FIU01_10475).
(2) (S)-2-Acetolactate <=> 3-Hydroxy-3-methyl-2-oxobutanoic acid (R05071, EC 1.1.1.86). Catalysed by ketol-acid reductoisomerase: ilvC (FIU01_10480).
(3) 3-Hydroxy-3-methyl-2-oxobutanoic acid => (R)-2,3-Dihydroxy-3-methylbutanoate. (R)-2,3-Dihydroxy-3-methylbutanoate + NADP+ <=> 3-Hydroxy-3-methyl-2-oxobutanoic acid + NADPH + H+ (R04440, EC 1.1.1.86). Catalysed by ketol-acid reductoisomerase: ilvC.
Alternative to steps 2-3: (S)-2-Acetolactate => (R)-2,3-Dihydroxy-3-methylbutanoate. (R)-2,3-Dihydroxy-3-methylbutanoate + NADP+ <=> (S)-2-Acetolactate + NADPH + H+ (R04439, EC 1.1.1.86). Catalysed by ketol-acid reductoisomerase: ilvC.
(4) (R)-2,3-Dihydroxy-3-methylbutanoate => 3-Methyl-2-oxobutanoic acid. (R)-2,3-Dihydroxy-3-methylbutanoate <=> 3-Methyl-2-oxobutanoic acid + H2O (R04441, EC 4.2.1.9). Catalysed by dihydroxy-acid dehydratase: ilvD (FIU01_01910).
(5) 3-Methyl-2-oxobutanoic acid <=> L-Valine. L-Valine + 2-Oxoglutarate <=> 3-Methyl-2-oxobutanoic acid + L-Glutamate (R01214, EC 2.6.1.42). Catalysed by branched-chain amino acid aminotransferase: FIU01_10100.
(6) New starting compound: 2-Oxobutanoate => (S)-2-Aceto-2-hydroxybutanoate. Pyruvate + 2-Oxobutanoate <=> (S)-2-Aceto-2-hydroxybutanoate + CO2 (R08648, EC 2.2.1.6). Catalysed by acetolactate synthase I/II/III large subunit: ilvB; acetolactate synthase I/III small subunit: ilvN.
(7) (S)-2-Aceto-2-hydroxybutanoate <=> (R)-3-Hydroxy-3-methyl-2-oxopentanoate (R05069, EC 1.1.1.86). Catalysed by ketol-acid reductoisomerase: ilvC.
(8) (R)-3-Hydroxy-3-methyl-2-oxopentanoate => (R)-2,3-Dihydroxy-3-methylpentanoate. (R)-2,3-Dihydroxy-3-methylpentanoate + NADP+ <=> (R)-3-Hydroxy-3-methyl-2-oxopentanoate + NADPH + H+ (R05068, EC 1.1.1.86). Catalysed by ketol-acid reductoisomerase: ilvC.
(9) (R)-2,3-Dihydroxy-3-methylpentanoate => (S)-3-Methyl-2-oxopentanoic acid. (R)-2,3-Dihydroxy-3-methylpentanoate <=> (S)-3-Methyl-2-oxopentanoic acid + H2O (R05070, EC 4.2.1.9). Catalysed by dihydroxy-acid dehydratase: ilvD.
(10) (S)-3-Methyl-2-oxopentanoic acid <=> L-Isoleucine. L-Isoleucine + 2-Oxoglutarate <=> (S)-3-Methyl-2-oxopentanoic acid + L-Glutamate (R02199, EC 2.6.1.42). Catalysed by branched-chain amino acid aminotransferase: FIU01_10100.

## Lysine biosynthesis, succinyl-DAP pathway, aspartate => lysine (module M00016, complete in this genome)
(1) L-Aspartate => 4-Phospho-L-aspartate. Reaction R00480.
(2) 4-Phospho-L-aspartate => L-Aspartate 4-semialdehyde. L-Aspartate 4-semialdehyde + Orthophosphate + NADP+ <=> 4-Phospho-L-aspartate + NADPH + H+ (R02291, EC 1.2.1.11). Catalysed by aspartate-semialdehyde dehydrogenase: asd (FIU01_06720).
(3) L-Aspartate 4-semialdehyde => (2S,4S)-4-Hydroxy-2,3,4,5-tetrahydrodipicolinate. Reaction R10147.
(4) (2S,4S)-4-Hydroxy-2,3,4,5-tetrahydrodipicolinate => 2,3,4,5-Tetrahydrodipicolinate. 2,3,4,5-Tetrahydrodipicolinate + NAD+ + H2O <=> (2S,4S)-4-Hydroxy-2,3,4,5-tetrahydrodipicolinate + NADH + H+ (R04198, EC 1.17.1.8). Catalysed by 4-hydroxy-tetrahydrodipicolinate reductase: dapB (FIU01_08170). Alternatively: 2,3,4,5-Tetrahydrodipicolinate + NADP+ + H2O <=> (2S,4S)-4-Hydroxy-2,3,4,5-tetrahydrodipicolinate + NADPH + H+ (R04199, EC 1.17.1.8). Catalysed by 4-hydroxy-tetrahydrodipicolinate reductase: dapB.
(5) 2,3,4,5-Tetrahydrodipicolinate => N-Succinyl-2-L-amino-6-oxoheptanedioate. Succinyl-CoA + 2,3,4,5-Tetrahydrodipicolinate + H2O <=> CoA + N-Succinyl-2-L-amino-6-oxoheptanedioate (R04365, EC 2.3.1.117). Catalysed by 2,3,4,5-tetrahydropyridine-2,6-dicarboxylate N-succinyltransferase: dapD (FIU01_04040).
(6) N-Succinyl-2-L-amino-6-oxoheptanedioate => N-Succinyl-LL-2,6-diaminoheptanedioate. N-Succinyl-LL-2,6-diaminoheptanedioate + 2-Oxoglutarate <=> N-Succinyl-2-L-amino-6-oxoheptanedioate + L-Glutamate (R04475, EC 2.6.1.17). Catalysed by acetylornithine/N-succinyldiaminopimelate aminotransferase: FIU01_06780.
(7) N-Succinyl-LL-2,6-diaminoheptanedioate => LL-2,6-Diaminoheptanedioate. N-Succinyl-LL-2,6-diaminoheptanedioate + H2O <=> Succinate + LL-2,6-Diaminoheptanedioate (R02734, EC 3.5.1.18). Catalysed by succinyl-diaminopimelate desuccinylase: dapE (FIU01_04025).
(8) LL-2,6-Diaminoheptanedioate <=> meso-2,6-Diaminoheptanedioate (R02735, EC 5.1.1.7). Catalysed by diaminopimelate epimerase: dapF (FIU01_01375).
(9) meso-2,6-Diaminoheptanedioate => L-Lysine. meso-2,6-Diaminoheptanedioate <=> L-Lysine + CO2 (R00451, EC 4.1.1.20). Catalysed by diaminopimelate decarboxylase: lysA (FIU01_00445).

## Shikimate pathway, phosphoenolpyruvate + erythrose-4P => chorismate (module M00022, complete in this genome)
(1) Phosphoenolpyruvate + D-Erythrose 4-phosphate => 2-Dehydro-3-deoxy-D-arabino-heptonate 7-phosphate. Phosphoenolpyruvate + D-Erythrose 4-phosphate + H2O <=> 2-Dehydro-3-deoxy-D-arabino-heptonate 7-phosphate + Orthophosphate (R01826, EC 2.5.1.54). Catalysed by 3-deoxy-7-phosphoheptulonate synthase: FIU01_06640.
(2) 2-Dehydro-3-deoxy-D-arabino-heptonate 7-phosphate => 3-Dehydroquinate. 2-Dehydro-3-deoxy-D-arabino-heptonate 7-phosphate <=> 3-Dehydroquinate + Orthophosphate (R03083, EC 4.2.3.4). Catalysed by 3-dehydroquinate synthase: aroB (FIU01_00575).
(3) 3-Dehydroquinate => 3-Dehydroshikimate. 3-Dehydroquinate <=> 3-Dehydroshikimate + H2O (R03084, EC 4.2.1.10). Catalysed by 3-dehydroquinate dehydratase II: aroQ (FIU01_11975).
(4) 3-Dehydroshikimate => Shikimate. Shikimate + NADP+ <=> 3-Dehydroshikimate + NADPH + H+ (R02413, EC 1.1.1.25). Catalysed by shikimate dehydrogenase: aroE (FIU01_11875).
(5) Shikimate => Shikimate 3-phosphate. Reaction R02412.
(6) Shikimate 3-phosphate => 5-O-(1-Carboxyvinyl)-3-phosphoshikimate. Phosphoenolpyruvate + Shikimate 3-phosphate <=> Orthophosphate + 5-O-(1-Carboxyvinyl)-3-phosphoshikimate (R03460, EC 2.5.1.19). Catalysed by 3-phosphoshikimate 1-carboxyvinyltransferase: aroA (FIU01_06330).
(7) 5-O-(1-Carboxyvinyl)-3-phosphoshikimate => Chorismate. 5-O-(1-Carboxyvinyl)-3-phosphoshikimate <=> Chorismate + Orthophosphate (R01714, EC 4.2.3.5). Catalysed by chorismate synthase: aroC (FIU01_02200).

## Pentose phosphate pathway, non-oxidative phase, fructose-6P => ribose-5P (module M00007, complete in this genome)
(1) D-Fructose 6-phosphate + D-Glyceraldehyde 3-phosphate <=> D-Erythrose 4-phosphate + D-Xylulose 5-phosphate (R01067, EC 2.2.1.1). Catalysed by transketolase: tkt (FIU01_10525).
(2) D-Erythrose 4-phosphate + D-Fructose 6-phosphate <=> Sedoheptulose 7-phosphate + D-Glyceraldehyde 3-phosphate. Sedoheptulose 7-phosphate + D-Glyceraldehyde 3-phosphate <=> D-Erythrose 4-phosphate + D-Fructose 6-phosphate (R08575, EC 2.2.1.2). Catalysed by transaldolase: tal (FIU01_05880).
(3) Sedoheptulose 7-phosphate + D-Glyceraldehyde 3-phosphate <=> D-Ribose 5-phosphate + D-Xylulose 5-phosphate (R01641, EC 2.2.1.1). Catalysed by transketolase: tkt.
(4) D-Xylulose 5-phosphate <=> D-Ribulose 5-phosphate. Reaction R01529.
(5) D-Ribulose 5-phosphate <=> D-Ribose 5-phosphate. D-Ribose 5-phosphate <=> D-Ribulose 5-phosphate (R01056, EC 5.3.1.6). Catalysed by ribose 5-phosphate isomerase A: rpiA (FIU01_07965), rpiA (FIU01_11755).

## Citrate cycle, first carbon oxidation, oxaloacetate => 2-oxoglutarate (module M00010, complete in this genome)
(1) Oxaloacetate + Acetyl-CoA => Citrate. Citrate + CoA <=> Acetyl-CoA + H2O + Oxaloacetate (R00351, EC 2.3.3.1, 2.3.3.5). Catalysed by citrate synthase: gltA (FIU01_11490); 2-methylcitrate synthase: prpC (FIU01_07485).
(2) Citrate => Isocitrate. Citrate <=> cis-Aconitate + H2O (R01325, EC 4.2.1.3). Catalysed by aconitate hydratase 2 / 2-methylisocitrate dehydratase: acnB (FIU01_07405). Then: Isocitrate <=> cis-Aconitate + H2O (R01900, EC 4.2.1.3). Catalysed by aconitate hydratase 2 / 2-methylisocitrate dehydratase: acnB. Alternatively: Citrate <=> Isocitrate (R01324, EC 4.2.1.3). Catalysed by aconitate hydratase 2 / 2-methylisocitrate dehydratase: acnB.
(3) Isocitrate => 2-Oxoglutarate. Isocitrate + NADP+ <=> Oxalosuccinate + NADPH + H+ (R01899, EC 1.1.1.42). Catalysed by isocitrate dehydrogenase: FIU01_08315. Then: Oxalosuccinate <=> 2-Oxoglutarate + CO2 (R00268, EC 1.1.1.42). Catalysed by isocitrate dehydrogenase: FIU01_08315. Alternatively: Isocitrate + NADP+ <=> 2-Oxoglutarate + CO2 + NADPH + H+ (R00267, EC 1.1.1.42). Catalysed by isocitrate dehydrogenase: FIU01_08315.

## Cysteine biosynthesis, serine => cysteine (module M00021, complete in this genome)
(1) L-Serine => O-Acetyl-L-serine. L-Serine + Acetyl-CoA <=> O-Acetyl-L-serine + CoA (R00586, EC 2.3.1.30). Catalysed by serine O-acetyltransferase: cysE (FIU01_07630).
(2) O-Acetyl-L-serine + Hydrogen sulfide => L-Cysteine. O-Acetyl-L-serine + Hydrogen sulfide <=> L-Cysteine + Acetate (R00897, EC 2.5.1.47). Catalysed by cysteine synthase: cysK (FIU01_07770).

## Threonine biosynthesis, aspartate => homoserine => threonine (module M00018, partly present)
(1) L-Aspartate => 4-Phospho-L-aspartate. Reaction R00480.
(2) 4-Phospho-L-aspartate => L-Aspartate 4-semialdehyde. Reaction R02291 (asd), as in step 2 of module M00016.
(3) L-Aspartate 4-semialdehyde => L-Homoserine. Reaction R01773 or R01775.
(4) L-Homoserine => O-Phospho-L-homoserine. ATP + L-Homoserine <=> ADP + O-Phospho-L-homoserine (R01771, EC 2.7.1.39). Catalysed by homoserine kinase type II: FIU01_02025.
(5) O-Phospho-L-homoserine => L-Threonine. O-Phospho-L-homoserine + H2O <=> L-Threonine + Orthophosphate (R01466, EC 4.2.3.1). Catalysed by threonine synthase: FIU01_05275.

## Isoleucine biosynthesis, pyruvate => 2-oxobutanoate (module M00535, partly present)
(1) Pyruvate => (R)-2-Methylmalate. Reaction R07399.
(2) (R)-2-Methylmalate => 2-Methylmaleate. (R)-2-Methylmalate <=> 2-Methylmaleate + H2O (R03896, EC 4.2.1.35). Catalysed by 3-isopropylmalate/(R)-2-methylmalate dehydratase large subunit: leuC (FIU01_06750); 3-isopropylmalate/(R)-2-methylmalate dehydratase small subunit: leuD (FIU01_06745).
(3) 2-Methylmaleate => D-erythro-3-Methylmalate. 2-Methylmaleate + H2O <=> D-erythro-3-Methylmalate (R03898, EC 4.2.1.35). Catalysed by 3-isopropylmalate/(R)-2-methylmalate dehydratase large subunit: leuC; 3-isopropylmalate/(R)-2-methylmalate dehydratase small subunit: leuD.
(4) D-erythro-3-Methylmalate => 2-Oxobutanoate. 2-Oxobutanoate + CO2 + NADH + H+ <=> D-erythro-3-Methylmalate + NAD+ (R00994, EC 1.1.1.85). Catalysed by 3-isopropylmalate dehydrogenase: leuB (FIU01_06740).

## Arginine biosynthesis, ornithine => arginine (module M00844, partly present)
(1) Carbamoyl phosphate + L-Ornithine => L-Citrulline. Carbamoyl phosphate + L-Ornithine <=> Orthophosphate + L-Citrulline (R01398, EC 2.1.3.3). Catalysed by ornithine carbamoyltransferase: argF (FIU01_06775).
(2) L-Citrulline + L-Aspartate => N-(L-Arginino)succinate. Reaction R01954.
(3) N-(L-Arginino)succinate => L-Arginine + Fumarate. N-(L-Arginino)succinate <=> Fumarate + L-Arginine (R01086, EC 4.3.2.1). Catalysed by argininosuccinate lyase: argH (FIU01_00175).

## Further reactions
L-Homocysteine => L-Methionine. 5-Methyltetrahydrofolate + L-Homocysteine <=> Tetrahydrofolate + L-Methionine (R00946, EC 2.1.1.13). Catalysed by 5-methyltetrahydrofolate--homocysteine methyltransferase: metH (FIU01_00815).
L-Homocysteine => L-Methionine. 5-Methyltetrahydropteroyltri-L-glutamate + L-Homocysteine <=> Tetrahydropteroyltri-L-glutamate + L-Methionine (R04405, EC 2.1.1.14). Catalysed by 5-methyltetrahydropteroyltriglutamate--homocysteine methyltransferase: metE (FIU01_08465).
N-Acetyl-L-glutamate => N-Acetyl-L-glutamate 5-phosphate. ATP + N-Acetyl-L-glutamate <=> ADP + N-Acetyl-L-glutamate 5-phosphate (R02649, EC 2.7.2.8). Catalysed by acetylglutamate kinase: argB (FIU01_10590).
N-Acetyl-L-glutamate 5-semialdehyde => N-Acetylornithine. N-Acetylornithine + 2-Oxoglutarate <=> N-Acetyl-L-glutamate 5-semialdehyde + L-Glutamate (R02283, EC 2.6.1.11). Catalysed by acetylornithine/N-succinyldiaminopimelate aminotransferase: FIU01_06780.
Glycerone phosphate <=> D-Glyceraldehyde 3-phosphate. D-Glyceraldehyde 3-phosphate <=> Glycerone phosphate (R01015, EC 5.3.1.1). Catalysed by triosephosphate isomerase (TIM): FIU01_09375.
D-Glyceraldehyde 3-phosphate <=> 3-Phospho-D-glyceroyl phosphate. D-Glyceraldehyde 3-phosphate + Orthophosphate + NAD+ <=> 3-Phospho-D-glyceroyl phosphate + NADH + H+ (R01061, EC 1.2.1.12). Catalysed by glyceraldehyde 3-phosphate dehydrogenase (phosphorylating): gap (FIU01_02265), gap (FIU01_02280).
L-Threonine => 2-Oxobutanoate. L-Threonine <=> 2-Oxobutanoate + Ammonia (R00996, EC 4.3.1.19). Catalysed by threonine dehydratase: ilvA (FIU01_11750).
1-(2-Carboxyphenylamino)-1-deoxy-D-ribulose 5-phosphate => Indoleglycerol phosphate. 1-(2-Carboxyphenylamino)-1-deoxy-D-ribulose 5-phosphate <=> Indoleglycerol phosphate + CO2 + H2O (R03508, EC 4.1.1.48). Catalysed by indole-3-glycerol phosphate synthase: trpC (FIU01_12010).
D-Ribulose 5-phosphate + Formaldehyde <=> D-arabino-Hex-3-ulose 6-phosphate (R05338, EC 4.1.2.43). Catalysed by 3-hexulose-6-phosphate synthase: hxlA (FIU01_01510), hxlA (FIU01_05885).
O-Phospho-L-serine => L-Serine. O-Phospho-L-serine + H2O <=> L-Serine + Orthophosphate (R00582, EC 3.1.3.3). Catalysed by phosphoserine phosphatase: serB (FIU01_03530).
Chorismate <=> Prephenate (R01715, EC 5.4.99.5). Catalysed by chorismate mutase / prephenate dehydratase: pheA (FIU01_06650).
Prephenate => Phenylpyruvate. Prephenate <=> Phenylpyruvate + H2O + CO2 (R01373, EC 4.2.1.51). Catalysed by chorismate mutase / prephenate dehydratase: pheA.
L-Arogenate => L-Phenylalanine. L-Arogenate <=> L-Phenylalanine + H2O + CO2 (R00691, EC 4.2.1.51). Catalysed by chorismate mutase / prephenate dehydratase: pheA.
Phosphoribosyl-AMP => 5-(5-Phospho-D-ribosylaminoformimino)-1-(5-phosphoribosyl)-imidazole-4-carboxamide. Phosphoribosyl-AMP + H2O <=> 5-(5-Phospho-D-ribosylaminoformimino)-1-(5-phosphoribosyl)-imidazole-4-carboxamide (R04037, EC 3.5.4.19). Catalysed by phosphoribosyl-AMP cyclohydrolase: hisI (FIU01_01535).
N-(5'-Phospho-D-1'-ribulosylformimino)-5-amino-1-(5''-phospho-D-ribosyl)-4-imidazolecarboxamide => D-erythro-1-(Imidazol-4-yl)glycerol 3-phosphate. N-(5'-Phospho-D-1'-ribulosylformimino)-5-amino-1-(5''-phospho-D-ribosyl)-4-imidazolecarboxamide + L-Glutamine <=> D-erythro-1-(Imidazol-4-yl)glycerol 3-phosphate + 1-(5'-Phosphoribosyl)-5-amino-4-imidazolecarboxamide + L-Glutamate (R04558, EC 4.3.2.10). Catalysed by imidazole glycerol-phosphate synthase subunit HisF: hisF (FIU01_01530); imidazole glycerol-phosphate synthase subunit HisH: hisH (FIU01_01520).
D-erythro-1-(Imidazol-4-yl)glycerol 3-phosphate => 3-(Imidazol-4-yl)-2-oxopropyl phosphate. D-erythro-1-(Imidazol-4-yl)glycerol 3-phosphate <=> 3-(Imidazol-4-yl)-2-oxopropyl phosphate + H2O (R03457, EC 4.2.1.19). Catalysed by imidazoleglycerol-phosphate dehydratase: hisB (FIU01_01515).
Pyruvate => Oxaloacetate. ATP + Pyruvate + HCO3- <=> ADP + Orthophosphate + Oxaloacetate (R00344, EC 6.4.1.1). Catalysed by pyruvate carboxylase subunit B: oadA (FIU01_05740).
3-Methyl-2-oxobutanoic acid => alpha-Isopropylmalate. alpha-Isopropylmalate + CoA <=> Acetyl-CoA + 3-Methyl-2-oxobutanoic acid + H2O (R01213, EC 2.3.3.13). Catalysed by 2-isopropylmalate synthase: FIU01_06765.
alpha-Isopropylmalate => (2R,3S)-3-Isopropylmalate. (2R,3S)-3-Isopropylmalate <=> alpha-Isopropylmalate (R10170, EC 4.2.1.33). Catalysed by 3-isopropylmalate/(R)-2-methylmalate dehydratase large subunit: leuC; 3-isopropylmalate/(R)-2-methylmalate dehydratase small subunit: leuD.
(2R,3S)-3-Isopropylmalate => 4-Methyl-2-oxopentanoate. (2R,3S)-3-Isopropylmalate + NAD+ <=> 4-Methyl-2-oxopentanoate + CO2 + NADH + H+ (R10052, EC 1.1.1.85). Catalysed by 3-isopropylmalate dehydrogenase: leuB.
L-Serine => Pyruvate. L-Serine <=> Pyruvate + Ammonia (R00220, EC 4.3.1.19). Catalysed by threonine dehydratase: ilvA.
2-Oxoglutarate <=> L-Glutamate. L-Alanine + 2-Oxoglutarate <=> Pyruvate + L-Glutamate (R00258, EC 2.6.1.2). Catalysed by alanine-synthesizing transaminase: FIU01_05265.
O-Phospho-L-serine => L-Cysteine. O-Phospho-L-serine + Hydrogen sulfide <=> L-Cysteine + Orthophosphate (R07274, EC 2.5.1.47). Catalysed by cysteine synthase: cysK.
O-Acetyl-L-serine => S-Sulfo-L-cysteine. O-Acetyl-L-serine + Thiosulfate <=> S-Sulfo-L-cysteine + Acetate (R03132, EC 2.5.1.144). Catalysed by S-sulfo-L-cysteine synthase (O-acetyl-L-serine-dependent): cysM (FIU01_04075).
L-Histidinol => L-Histidine. L-Histidinol + 2 NAD+ + H2O <=> L-Histidine + 2 NADH + 2 H+ (R01158, EC 1.1.1.23). Catalysed by histidinol dehydrogenase: hisD (FIU01_01500).
L-Leucine <=> 4-Methyl-2-oxopentanoate. L-Leucine + 2-Oxoglutarate <=> 4-Methyl-2-oxopentanoate + L-Glutamate (R01090, EC 2.6.1.42). Catalysed by branched-chain amino acid aminotransferase: FIU01_10100.

## Modules complete in this genome
Valine/isoleucine biosynthesis, pyruvate => valine / 2-oxobutanoate => isoleucine (M00019)
Cysteine biosynthesis, serine => cysteine (M00021)
Shikimate pathway, phosphoenolpyruvate + erythrose-4P => chorismate (M00022)
Tryptophan biosynthesis, chorismate => tryptophan (M00023)
Histidine biosynthesis, PRPP => histidine (M00026)
Ornithine biosynthesis, glutamate => ornithine (M00028)
Citrate cycle, first carbon oxidation, oxaloacetate => 2-oxoglutarate (M00010)
Pentose phosphate pathway, non-oxidative phase, fructose-6P => ribose-5P (M00007)
Lysine biosynthesis, succinyl-DAP pathway, aspartate => lysine (M00016)
Isoleucine biosynthesis, threonine => 2-oxobutanoate => isoleucine (M00570)
Pentose phosphate pathway, archaea, fructose-6P => ribose-5P (M00580)
Leucine biosynthesis, 2-oxoisovalerate => 2-oxoisocaproate (M00432)
